Reactions with no subsystem in Lactiplantibacillus plantarum (part 1 of 2)
Subsystem of Lactobacillus plantarum strain E2C5 (Tjmoutinho/Lactobacillus), a genome-scale metabolic model of Lactiplantibacillus plantarum. It holds 292 reactions and 253 genes.

1. N-Acyl-L-aspartate amidohydrolase, EC 3.5.1.15
   H2O + N-Acyl-L-aspartate <=> L-Aspartate + Carboxylic acid  (cytosol)
   Genes: 1590_._194_._peg_._2765

2. aminopeptidase, EC 3.4.13.18
   H2O + gly-asp-L <=> Glycine + L-Aspartate  (cytosol)
   Genes: 1590_._194_._peg_._354 or 1590_._194_._peg_._2334

3. Gly-Phe aminopeptidase, EC 3.4.11.2
   H2O + Gly-Phe <=> Glycine + L-Phenylalanine  (cytosol)
   Genes: 1590_._194_._peg_._354 or 1590_._194_._peg_._2334

4. aminopeptidase, EC 3.4.13.18
   H2O + L-alanylglycine <=> Glycine + L-Alanine  (cytosol)
   Genes: 1590_._194_._peg_._354 or 1590_._194_._peg_._2334

5. Gly-Try aminopeptidase, EC 3.4.11.2
   H2O + Gly-Tyr <=> Glycine + L-Tyrosine  (cytosol)
   Genes: 1590_._194_._peg_._354 or 1590_._194_._peg_._2334

6. aminopeptidase, EC 3.4.13.18
   H2O + Gly-Gln <=> Glycine + L-Glutamine  (cytosol)
   Genes: 1590_._194_._peg_._354 or 1590_._194_._peg_._2334

7. Gly-Cys aminopeptidase, EC 3.4.11.2
   H2O + Gly-Cys <=> Glycine + L-Cysteine  (cytosol)
   Genes: 1590_._194_._peg_._354 or 1590_._194_._peg_._2334

8. methionyl aminopeptidase
   H2O + gly-glu-L <=> L-Glutamate + Glycine  (cytosol)
   Genes: 1590_._194_._peg_._354 or 1590_._194_._peg_._2334

9. 10-Formyltetrahydrofolate:L-glutamate ligase (ADP-forming), EC 6.3.2.12, 6.3.2.17
   ATP + L-Glutamate + 10-Formyltetrahydrofolate => ADP + Phosphate + H+ + 10-Formyl-THF-L-glutamate  (cytosol)
   Genes: (1590_._194_._peg_._1354 or 1590_._194_._peg_._3214) and (1590_._194_._peg_._1354 or 1590_._194_._peg_._3214)

10. methionyl aminopeptidase
   H2O + ala-L-glu-L <=> L-Glutamate + L-Alanine  (cytosol)
   Genes: 1590_._194_._peg_._354 or 1590_._194_._peg_._2334

11. 4-Hydroxy-L-glutamate:2-oxoglutarate aminotransferase, EC 2.6.1.23
   2-Oxoglutarate + 4-Hydroxy-L-glutamate <=> L-Glutamate + 4-Hydroxy-2-oxoglutarate  (cytosol)
   Genes: 1590_._194_._peg_._1741 or 1590_._194_._peg_._1847 or 1590_._194_._peg_._2486 or 1590_._194_._peg_._2489 or 1590_._194_._peg_._2713 or 1590_._194_._peg_._2714 or 1590_._194_._peg_._3050

12. ATP:L-glutamate 1-phosphotransferase, EC 2.7.2.13
   ATP + L-Glutamate + H+ <=> ADP + L-Glutamyl 1-phosphate  (cytosol)
   Genes: 1590_._194_._peg_._624

13. GramPositiveBiomass auto biomass
   41.2914 ATP + 0.00793966 NAD + 0.00793966 NADP + 0.00793966 CoA + 0.00793966 FAD + 0.00793966 Pyridoxal phosphate + 0.00793966 S-Adenosyl-L-methionine + 0.261005 L-Glutamate + 0.00793966 Heme + 0.00793966 Mn2+ + 0.409331 Glycine + 0.00793966 Zn2+ + 0.267561 L-Alanine + 0.0424026 GTP + 0.323695 L-Lysine + 0.148326 L-Aspartate + 0.00793966 GSH + 0.00793966 Sulfate + 0.193398 L-Arginine + 0.0261242 CTP + 0.261005 L-Glutamine + 0.216753 L-Serine + 0.00793966 TPP + 0.00793966 Cu2+ + 0.113498 L-Methionine + 0.0282247 UTP + 0.00793966 Ca2+ + 0.0544956 L-Tryptophan + 0.176189 L-Phenylalanine + 41.257 H+ + 0.11104 L-Tyrosine + 0.056954 L-Cysteine + 0.00793966 Tetrahydrofolate + 0.00793966 Cl- + 0.34746 L-Leucine + 0.0150554 dATP + 0.00793966 Putrescine + 0.0819482 L-Histidine + 0.161028 L-Proline + 0.148326 L-Asparagine + 0.00793966 Co2+ + 0.307716 L-Valine + 0.186842 L-Threonine + 0.00793966 Calomide + 0.00793966 10-Formyltetrahydrofolate + 0.00793966 K+ + 0.00793966 Riboflavin + 0.0118197 dGTP + 0.00793966 Mg + 0.00793966 Spermidine + 0.270429 L-Isoleucine + 0.00793966 5-Methyltetrahydrofolate + 0.0118197 dCTP + 0.0150554 TTP + 0.00793966 Siroheme + 0.00180606 Bactoprenyl diphosphate + 0.00793966 Fe2+ + 0.00793966 fe3 + 0.00180606 tcam + 0.00793966 ACP + 0.00793966 2-Demethylmenaquinone 8 + 0.00793966 Menaquinone 8 + 0.00858713 phosphatidylethanolamine dioctadecanoyl + 0.00858713 Phosphatidylglycerol dioctadecanoyl + 0.00793966 Ubiquinone-8 + 0.00180606 Peptidoglycan polymer (n subunits) + 0.00180606 glycerol teichoic acid (n=45), linked, unsubstituted + 0.00180606 glycerol teichoic acid (n=45), linked, D-ala substituted + 0.00180606 glycerol teichoic acid (n=45), linked, glucose substituted + 0.00858713 Diisoheptadecanoylphosphatidylethanolamine + 0.00858713 Dianteisoheptadecanoylphosphatidylethanolamine + 0.00858713 Diisoheptadecanoylphosphatidylglycerol + 0.00858713 Dianteisoheptadecanoylphosphatidylglycerol + 0.00180606 Stearoyllipoteichoic acid (n=24), linked, unsubstituted + 0.00180606 Isoheptadecanoyllipoteichoic acid (n=24), linked, unsubstituted + 0.00180606 Anteisoheptadecanoyllipoteichoic acid (n=24), linked, unsubstituted + 0.00180606 Stearoyllipoteichoic acid (n=24), linked, glucose substituted + 0.00180606 Isoheptadecanoyllipoteichoic acid (n=24), linked, glucose substituted + 0.00180606 Anteisoheptadecanoyllipoteichoic acid (n=24), linked, glucose substituted + 0.00180606 Stearoyllipoteichoic acid (n=24), linked, N-acetyl-D-glucosamine + 0.00180606 Isoheptadecanoyllipoteichoic acid (n=24), linked, N-acetyl-D-glucosamine + 0.00180606 Anteisoheptadecanoyllipoteichoic acid (n=24), linked, N-acetyl-D-glucosamine + 0.00180606 Stearoyllipoteichoic acid (n=24), linked, D-alanine substituted + 0.00180606 Isoheptadecanoyllipoteichoic acid (n=24), linked, D-alanine substituted + 0.00180606 Anteisoheptadecanoyllipoteichoic acid (n=24), linked, D-alanine substituted + 0.00858713 Stearoylcardiolipin (B. subtilis) + 0.00858713 Isoheptadecanoylcardiolipin (B. subtilis) + 0.00858713 Anteisoheptadecanoylcardiolipin (B. subtilis) + Protein biosynthesis + DNA replication + RNA transcription => 45.354 H2O + 41.257 ADP + 41.2491 Phosphate + 0.184896 PPi + 0.00793966 Dimethylbenzimidazole + 0.00793966 Cobinamide + Biomass + 0.00793966 apo-ACP + 0.00722423 Peptidoglycan polymer (n-1 subunits)  (cytosol)

14. Teichoic acid (glucose substituted) export, EC 3.6.3.40
   Prenol-45n teichoic acid-glucose substituted + Peptidoglycan polymer (n-1 subunits) <=> H+ + Undecaprenylphosphate + glycerol teichoic acid (n=45), linked, glucose substituted  (cytosol)
   Genes: 1590_._194_._peg_._433 and 1590_._194_._peg_._434

15. Teichoic acid (unsubstituted) export, EC 3.6.3.40
   Prenol-45n teichoic acid + Peptidoglycan polymer (n-1 subunits) <=> H+ + Undecaprenylphosphate + glycerol teichoic acid (n=45), linked, unsubstituted  (cytosol)
   Genes: 1590_._194_._peg_._433 and 1590_._194_._peg_._434

16. Teichoic acid (D-alanine substituted) export, EC 3.6.3.40
   Prenol-45n teichoic acid-alanine substituted + Peptidoglycan polymer (n-1 subunits) <=> H+ + Undecaprenylphosphate + glycerol teichoic acid (n=45), linked, D-ala substituted  (cytosol)
   Genes: 1590_._194_._peg_._433 and 1590_._194_._peg_._434

17. Peptidoglycan subunit synthesis
   Undecaprenyl-diphospho-N-acetylmuramoyl--N-acetylglucosamine-L-ala-D-glu-meso-2-6-diaminopimeloyl-D-ala-D-ala + Peptidoglycan polymer (n-1 subunits) <=> Bactoprenyl diphosphate + Peptidoglycan polymer (n subunits)  (cytosol)
   Genes: 1590_._194_._peg_._2483 or 1590_._194_._peg_._3039

18. methionyl aminopeptidase
   H2O + ala-L-Thr-L <=> L-Alanine + L-Threonine  (cytosol)
   Genes: 1590_._194_._peg_._354 or 1590_._194_._peg_._2334

19. aminopeptidase, EC 3.4.13.18
   H2O + Ala-Gln <=> L-Alanine + L-Glutamine  (cytosol)
   Genes: 1590_._194_._peg_._354 or 1590_._194_._peg_._2334

20. aminopeptidase, EC 3.4.13.18
   H2O + ala-L-asp-L <=> L-Alanine + L-Aspartate  (cytosol)
   Genes: 1590_._194_._peg_._354 or 1590_._194_._peg_._2334

21. aminopeptidase, EC 3.4.13.18
   H2O + Ala-His <=> L-Alanine + L-Histidine  (cytosol)
   Genes: 1590_._194_._peg_._354 or 1590_._194_._peg_._2334

22. methionyl aminopeptidase
   H2O + H+ + met-L-ala-L <=> L-Alanine + L-Methionine  (cytosol)
   Genes: 1590_._194_._peg_._354 or 1590_._194_._peg_._2334

23. aminopeptidase, EC 3.4.13.18
   H2O + Gly-Met <=> Glycine + L-Methionine  (cytosol)
   Genes: 1590_._194_._peg_._354 or 1590_._194_._peg_._2334

24. Gly-Leu aminopeptidase, EC 3.4.11.2
   H2O + Gly-Leu <=> Glycine + L-Leucine  (cytosol)
   Genes: 1590_._194_._peg_._354 or 1590_._194_._peg_._2334

25. Glycodeoxycholate amidohydrolase, EC 3.5.1.24
   H2O + Glycodeoxycholate <=> Glycine + Deoxycholate  (cytosol)
   Genes: 1590_._194_._peg_._952

26. methionyl aminopeptidase
   H2O + gly-asn-L <=> Glycine + L-Asparagine  (cytosol)
   Genes: 1590_._194_._peg_._354 or 1590_._194_._peg_._2334

27. Taurodeoxycholate amidohydrolase, EC 3.5.1.24
   H2O + Taurodeoxycholate <=> Taurine + Deoxycholate  (cytosol)
   Genes: 1590_._194_._peg_._952

28. L-Histidinol:NAD+ oxidoreductase, EC 1.1.1.23
   H2O + 2 NAD + L-Histidinol <=> 2 NADH + 3 H+ + L-Histidine  (cytosol)
   Genes: 1590_._194_._peg_._2802

29. thiazole phosphate synthesis
   ATP + L-Tyrosine + L-Cysteine + 1-deoxy-D-xylulose5-phosphate => H2O + CO2 + PPi + AMP + L-Alanine + 2 H+ + 4-Methyl-5--2-phosphoethyl-thiazole + 4-Hydroxy-benzylalcohol  (cytosol)
   Genes: 1590_._194_._peg_._3669

30. O-Succinyl-L-homoserine succinate-lyase (adding cysteine), EC 2.5.1.48
   Succinate + H+ + Cystathionine <=> L-Cysteine + O-Succinyl-L-homoserine  (cytosol)
   Genes: 1590_._194_._peg_._2749

31. O-Acylcarnitine acylhydrolase, EC 3.1.1.28
   H2O + O-Acylcarnitine <=> Carboxylic acid + H+ + Carnitine  (cytosol)
   Genes: 1590_._194_._peg_._3700

32. rxn07056, EC 3.5.1.1, 3.5.1.12, 3.5.1.19
   H2O + Amide <=> NH3 + Carboxylic acid  (cytosol)
   Genes: 1590_._194_._peg_._1 or 1590_._194_._peg_._180 or 1590_._194_._peg_._2793 or 1590_._194_._peg_._3383 or 1590_._194_._peg_._3508

33. palmitoyl-lipoteichoic acid synthesis (n=24), linked, glucose substituted, EC 2.4.1.52
   24 UDP-glucose + Palmitoyllipoteichoic acid (n=24), linked, unsubstituted <=> 24 UDP + Palmitoyllipoteichoic acid (n=24), linked, glucose substituted  (cytosol)
   Genes: 1590_._194_._peg_._1083 or 1590_._194_._peg_._1089 or 1590_._194_._peg_._1090 or 1590_._194_._peg_._1091 or 1590_._194_._peg_._1092

34. [Acyl-carrier-protein] acetyltransferase
   CoA + Myristoyl-ACP <=> Myristoyl-CoA + ACP  (cytosol)
   Genes: 1590_._194_._peg_._1161

35. stearyl-ACP:[acyl-carrier-protein] transferase, EC 2.3.1.3
   CoA + H+ + Octodecanoyl-ACP <=> strcoa + ACP  (cytosol)
   Genes: 1590_._194_._peg_._1161

36. 13-methyl-tetra-decanoyl-ACP:[acyl-carrier-protein] transferase, EC 2.3.1.0
   CoA + 2 H+ + 13-methyl-tetra-decanoyl-ACP <=> fa3coa + ACP  (cytosol)
   Genes: 1590_._194_._peg_._1161

37. 2-methylbutanoyl-CoA:[acyl-carrier-protein] transferase, EC 2.3.1.0
   2-Methylbutyryl-CoA + ACP <=> CoA + H+ + 2-methylbutyryl-ACP  (cytosol)
   Genes: 1590_._194_._peg_._1161

38. 4-methyl-3-oxo-hexanoyl-ACP:malonyl-[acyl-carrier-protein] C-acyltransferase (decarboxylating), EC 2.3.1.0
   Malonyl-acyl-carrierprotein- + 2-methylbutyryl-ACP => CO2 + ACP + 4-methyl-3-oxo-hexanoyl-ACP  (cytosol)
   Genes: (1590_._194_._peg_._1159 or 1590_._194_._peg_._840) and 1590_._194_._peg_._1163

39. 2-methylpropionyl-CoA:[acyl-carrier-protein] transferase, EC 2.3.1.0
   Isobutyryl-CoA + ACP <=> CoA + H+ + isobutyryl-ACP  (cytosol)
   Genes: 1590_._194_._peg_._1161

40. 2-methylpropionyl-ACP:malonyl-[acyl-carrier-protein] C-acyltransferase (decarboxylating), EC 2.3.1.0
   Malonyl-acyl-carrierprotein- + isobutyryl-ACP => CO2 + ACP + 4-methyl-3-oxo-pentanoyl-ACP  (cytosol)
   Genes: (1590_._194_._peg_._1159 or 1590_._194_._peg_._840) and 1590_._194_._peg_._1163

41. 14-methyl-hexa-decanoyl-ACP:[acyl-carrier-protein] transferase, EC 2.3.1.0
   CoA + 2 H+ + 14-methyl-hexa-decanoyl-ACP <=> fa12coa + ACP  (cytosol)
   Genes: 1590_._194_._peg_._1161

42. anteisoheptadecanoyl-glycerol-3-phosphate O-acyltransferase, EC 2.3.1.15
   Glycerol-3-phosphate + fa12coa => CoA + 1-anteisoheptadecanoyl-sn-glycerol 3-phosphate  (cytosol)

43. anteisoheptadecanoyl-1-acylglycerol-3-phosphate O-acyltransferase, EC 2.3.1.51
   fa12coa + 1-anteisoheptadecanoyl-sn-glycerol 3-phosphate => CoA + H+ + 1,2-dianteisoheptadecanoyl-sn-glycerol 3-phosphate  (cytosol)

44. anteisoheptadecanoyl-phosphatidate cytidylyltransferase, EC 2.7.7.41
   CTP + 1,2-dianteisoheptadecanoyl-sn-glycerol 3-phosphate <=> PPi + H+ + CDP-1,2-dianteisoheptadecanoylglycerol  (cytosol)
   Genes: 1590_._194_._peg_._910

45. anteisoheptadecanoyl-CDPdiacylglycerol:sn-glycerol-3-phosphate 3-phosphatidyltransferase, EC 2.7.8.5
   Glycerol-3-phosphate + CDP-1,2-dianteisoheptadecanoylglycerol <=> CMP + Dianteisoheptadecanoylphosphatidylglycerophosphate  (cytosol)
   Genes: 1590_._194_._peg_._3198

46. anteisoheptadecanoyl-Phosphatidylglycerophosphate phosphohydrolase, EC 3.1.3.27
   H2O + Dianteisoheptadecanoylphosphatidylglycerophosphate => Phosphate + H+ + Dianteisoheptadecanoylphosphatidylglycerol  (cytosol)

47. anteisoheptadecanoyl-cardiolipin synthase
   2 Dianteisoheptadecanoylphosphatidylglycerol => Glycerol + Anteisoheptadecanoylcardiolipin (B. subtilis)  (cytosol)

48. Glycerophosphodiester phosphodiesterase (Glycerophosphoglycerol), EC 3.1.4.46
   H2O + Glycerophosphoglycerol <=> H+ + Glycerol-3-phosphate + Glycerol  (cytosol)
   Genes: 1590_._194_._peg_._1106 or 1590_._194_._peg_._2350 or 1590_._194_._peg_._2785

49. isopentadecanoyl-CDPdiacylglycerol:sn-glycerol-3-phosphate 3-phosphatidyltransferase, EC 2.7.8.5
   Glycerol-3-phosphate + CDP-1,2-diisopentadecanoylglycerol <=> CMP + Diisopentadecanoylphosphatidylglycerophosphate  (cytosol)
   Genes: 1590_._194_._peg_._3198

50. anteisopentadecanoyl-CDPdiacylglycerol:sn-glycerol-3-phosphate 3-phosphatidyltransferase, EC 2.7.8.5
   Glycerol-3-phosphate + CDP-1,2-dianteisopentadecanoylglycerol <=> CMP + Dianteisopentadecanoylphosphatidylglycerophosphate  (cytosol)
   Genes: 1590_._194_._peg_._3198

51. Phosphatidylglycerol synthase (n-C16:0), EC 2.7.8.5
   Glycerol-3-phosphate + CDP-1,2-dihexadecanoylglycerol <=> CMP + Phosphatidylglycerophosphate dihexadecanoyl  (cytosol)
   Genes: 1590_._194_._peg_._3198

52. Phosphatidylglycerol synthase (n-C18:1), EC 2.7.8.5
   Glycerol-3-phosphate + CDP-1,2-dioctadec-11-enoylglycerol <=> CMP + Phosphatidylglycerophosphate dioctadec-11-enoyl  (cytosol)
   Genes: 1590_._194_._peg_._3198

53. isohexadecanoyl-CDPdiacylglycerol:sn-glycerol-3-phosphate 3-phosphatidyltransferase, EC 2.7.8.5
   Glycerol-3-phosphate + CDP-1,2-diisohexadecanoylglycerol <=> CMP + Diisohexadecanoylphosphatidylglycerophosphate  (cytosol)
   Genes: 1590_._194_._peg_._3198

54. Phosphatidylglycerol synthase (n-C18:0), EC 2.7.8.5
   Glycerol-3-phosphate + CDP-1,2-dioctadecanoylglycerol <=> CMP + Phosphatidylglycerophosphate dioctadecanoyl  (cytosol)
   Genes: 1590_._194_._peg_._3198

55. Phosphatidylglycerol synthase (n-C14:1), EC 2.7.8.5
   Glycerol-3-phosphate + CDP-1,2-ditetradec-7-enoylglycerol <=> CMP + Phosphatidylglycerophosphate ditetradec-7-enoyl  (cytosol)
   Genes: 1590_._194_._peg_._3198

56. Phosphatidylglycerol synthase (n-C14:0), EC 2.7.8.5
   Glycerol-3-phosphate + CDP-1,2-ditetradecanoylglycerol <=> CMP + Phosphatidylglycerophosphate ditetradecanoyl  (cytosol)
   Genes: 1590_._194_._peg_._3198

57. isoheptadecanoyl-CDPdiacylglycerol:sn-glycerol-3-phosphate 3-phosphatidyltransferase, EC 2.7.8.5
   Glycerol-3-phosphate + CDP-1,2-diisoheptadecanoylglycerol <=> CMP + Diisoheptadecanoylphosphatidylglycerophosphate  (cytosol)
   Genes: 1590_._194_._peg_._3198

58. isoheptadecanoyl-Phosphatidylglycerophosphate phosphohydrolase, EC 3.1.3.27
   H2O + Diisoheptadecanoylphosphatidylglycerophosphate => Phosphate + H+ + Diisoheptadecanoylphosphatidylglycerol  (cytosol)

59. isoheptadecanoyl-cardiolipin synthase
   2 Diisoheptadecanoylphosphatidylglycerol => Glycerol + Isoheptadecanoylcardiolipin (B. subtilis)  (cytosol)

60. isotetradecanoyl-CDPdiacylglycerol:sn-glycerol-3-phosphate 3-phosphatidyltransferase, EC 2.7.8.5
   Glycerol-3-phosphate + CDP-1,2-diisotetradecanoylglycerol <=> CMP + Diisotetradecanoylphosphatidylglycerophosphate  (cytosol)
   Genes: 1590_._194_._peg_._3198

61. Phosphatidylglycerol synthase (n-C12:0), EC 2.7.8.5
   Glycerol-3-phosphate + CDP-1,2-didodecanoylglycerol <=> CMP + Phosphatidylglycerophosphate didodecanoyl  (cytosol)
   Genes: 1590_._194_._peg_._3198

62. Phosphatidylglycerol synthase (n-C16:1), EC 2.7.8.5
   Glycerol-3-phosphate + CDP-1,2-dihexadec-9-enoylglycerol <=> CMP + Phosphatidylglycerophosphate dihexadec-9-enoyl  (cytosol)
   Genes: 1590_._194_._peg_._3198

63. isoheptadecanoyl-glycerol-3-phosphate O-acyltransferase, EC 2.3.1.15
   Glycerol-3-phosphate + fa11coa => CoA + 1-isoheptadecanoyl-sn-glycerol 3-phosphate  (cytosol)

64. isoheptadecanoyl-1-acylglycerol-3-phosphate O-acyltransferase, EC 2.3.1.51
   fa11coa + 1-isoheptadecanoyl-sn-glycerol 3-phosphate => CoA + H+ + 1,2-diisoheptadecanoyl-sn-glycerol 3-phosphate  (cytosol)

65. isoheptadecanoyl-phosphatidate cytidylyltransferase, EC 2.7.7.41
   CTP + 1,2-diisoheptadecanoyl-sn-glycerol 3-phosphate <=> PPi + H+ + CDP-1,2-diisoheptadecanoylglycerol  (cytosol)
   Genes: 1590_._194_._peg_._910

66. isoheptadecanoyl-CDPdiacylglycerol-serine O-phosphatidyltransferase, EC 2.7.8.8
   L-Serine + CDP-1,2-diisoheptadecanoylglycerol => CMP + 2 H+ + Diisoheptadecanoylphosphatidylserine  (cytosol)

67. isoheptadecanoyl-phosphatidylserine decarboxylase, EC 4.1.1.65
   2 H+ + Diisoheptadecanoylphosphatidylserine => CO2 + Diisoheptadecanoylphosphatidylethanolamine  (cytosol)

68. isoheptadecanoyl-Diacylglycerol kinase, EC 2.7.1.107
   ADP + 1,2-diisoheptadecanoyl-sn-glycerol 3-phosphate => ATP + 1,2-Diisoheptadecanoyl-sn-glycerol  (cytosol)

69. isoheptadecanoyl-UDP-glucosyltransferase (monoglucosyl)
   UDP-glucose + 1,2-Diisoheptadecanoyl-sn-glycerol => UDP + Monoglucosyl-1,2 diisoheptadecanoylglycerol  (cytosol)

70. isoheptadecanoyl-UDP-glucosyltransferase (diglucosyl)
   UDP-glucose + Monoglucosyl-1,2 diisoheptadecanoylglycerol => UDP + Diglucosyl-1,2 diisoheptadecanoylglycerol  (cytosol)

71. isoheptadecanoyl-lipoteichoic acid synthesis (n=24), linked, unsubstituted, EC 2.7.8.12
   24 CDPglycerol + Diglucosyl-1,2 diisoheptadecanoylglycerol => 24 CMP + 24 H+ + Isoheptadecanoyllipoteichoic acid (n=24), linked, unsubstituted  (cytosol)

72. isoheptadecanoyl-lipoteichoic acid synthesis (n=24), linked, glucose substituted, EC 2.4.1.52
   24 UDP-glucose + Isoheptadecanoyllipoteichoic acid (n=24), linked, unsubstituted <=> 24 UDP + Isoheptadecanoyllipoteichoic acid (n=24), linked, glucose substituted  (cytosol)
   Genes: 1590_._194_._peg_._1083 or 1590_._194_._peg_._1089 or 1590_._194_._peg_._1090 or 1590_._194_._peg_._1091 or 1590_._194_._peg_._1092

73. isoheptadecanoyl-lipoteichoic acid synthesis (n=24), unlinked, D-alanine substituted
   24 ATP + 24 D-Alanine + Isoheptadecanoyllipoteichoic acid (n=24), linked, unsubstituted => 24 PPi + 24 AMP + 48 H+ + Isoheptadecanoyllipoteichoic acid (n=24), linked, D-alanine substituted  (cytosol)
   Genes: 1590_._194_._peg_._940

74. isoheptadecanoyl-lipoteichoic acid synthesis (n=24), linked, N-acetylglucosamine substituted, EC 2.7.8.-
   24 UDP-N-acetylglucosamine + Isoheptadecanoyllipoteichoic acid (n=24), linked, unsubstituted => 24 UDP + Isoheptadecanoyllipoteichoic acid (n=24), linked, N-acetyl-D-glucosamine  (cytosol)

75. Lysophospholipase L2 (2-acylglycerophosphotidate, n-C18:0), EC 3.1.1.5
   2 H+ + Glycerol-3-phosphate + ocdca => H2O + 2-octadecanoyl-sn-glycerol 3-phosphate  (cytosol)

76. Phospholipase A1 (phosphatidate, n-C18:0) (periplasm), EC 3.1.1.32
   H+ + ocdca + 2-octadecanoyl-sn-glycerol 3-phosphate => H2O + 1,2-dioctadecanoyl-sn-glycerol 3-phosphate  (cytosol)

77. CDP-diacylglycerol synthetase (n-C18:0), EC 2.7.7.41
   CTP + 1,2-dioctadecanoyl-sn-glycerol 3-phosphate <=> PPi + H+ + CDP-1,2-dioctadecanoylglycerol  (cytosol)
   Genes: 1590_._194_._peg_._910

78. diacylglycerol kinase (n-C18:0), EC 2.7.1.107
   ADP + 1,2-dioctadecanoyl-sn-glycerol 3-phosphate => ATP + 1,2-Diacyl-sn-glycerol dioctadecanoyl  (cytosol)

79. stearoyl-UDP-glucosyltransferase (monoglucosyl)
   UDP-glucose + 1,2-Diacyl-sn-glycerol dioctadecanoyl => UDP + Monoglucosyl-1,2 distearoylglycerol  (cytosol)

80. stearoyl-UDP-glucosyltransferase (diglucosyl)
   UDP-glucose + Monoglucosyl-1,2 distearoylglycerol => UDP + Diglucosyl-1,2 distearoylglycerol  (cytosol)

81. stearoyl-lipoteichoic acid synthesis (n=24), linked, unsubstituted, EC 2.7.8.12
   24 CDPglycerol + Diglucosyl-1,2 distearoylglycerol => 24 CMP + 24 H+ + Stearoyllipoteichoic acid (n=24), linked, unsubstituted  (cytosol)

82. stearoyl-lipoteichoic acid synthesis (n=24), linked, glucose substituted, EC 2.4.1.52
   24 UDP-glucose + Stearoyllipoteichoic acid (n=24), linked, unsubstituted <=> 24 UDP + Stearoyllipoteichoic acid (n=24), linked, glucose substituted  (cytosol)
   Genes: 1590_._194_._peg_._1083 or 1590_._194_._peg_._1089 or 1590_._194_._peg_._1090 or 1590_._194_._peg_._1091 or 1590_._194_._peg_._1092

83. stearoyl-lipoteichoic acid synthesis (n=24), unlinked, D-alanine substituted
   24 ATP + 24 D-Alanine + Stearoyllipoteichoic acid (n=24), linked, unsubstituted => 24 PPi + 24 AMP + 48 H+ + Stearoyllipoteichoic acid (n=24), linked, D-alanine substituted  (cytosol)
   Genes: 1590_._194_._peg_._940

84. stearoyl-lipoteichoic acid synthesis (n=24), linked, N-acetylglucosamine substituted, EC 2.7.8.-
   24 UDP-N-acetylglucosamine + Stearoyllipoteichoic acid (n=24), linked, unsubstituted => 24 UDP + Stearoyllipoteichoic acid (n=24), linked, N-acetyl-D-glucosamine  (cytosol)

85. anteisoheptadecanoyl-CDPdiacylglycerol-serine O-phosphatidyltransferase, EC 2.7.8.8
   L-Serine + CDP-1,2-dianteisoheptadecanoylglycerol => CMP + 2 H+ + Dianteisoheptadecanoylphosphatidylserine  (cytosol)

86. anteisoheptadecanoyl-phosphatidylserine decarboxylase, EC 4.1.1.65
   2 H+ + Dianteisoheptadecanoylphosphatidylserine => CO2 + Dianteisoheptadecanoylphosphatidylethanolamine  (cytosol)

87. anteisoheptadecanoyl-Diacylglycerol kinase, EC 2.7.1.107
   ADP + 1,2-dianteisoheptadecanoyl-sn-glycerol 3-phosphate => ATP + 1,2-Dianteisoheptadecanoyl-sn-glycerol  (cytosol)

88. anteisoheptadecanoyl-UDP-glucosyltransferase (monoglucosyl)
   UDP-glucose + 1,2-Dianteisoheptadecanoyl-sn-glycerol => UDP + Monoglucosyl-1,2 dianteisoheptadecanoylglycerol  (cytosol)

89. anteisoheptadecanoyl-UDP-glucosyltransferase (diglucosyl)
   UDP-glucose + Monoglucosyl-1,2 dianteisoheptadecanoylglycerol => UDP + Diglucosyl-1,2 dianteisoheptadecanoylglycerol  (cytosol)

90. anteisoheptadecanoyl-lipoteichoic acid synthesis (n=24), linked, unsubstituted, EC 2.7.8.12
   24 CDPglycerol + Diglucosyl-1,2 dianteisoheptadecanoylglycerol => 24 CMP + 24 H+ + Anteisoheptadecanoyllipoteichoic acid (n=24), linked, unsubstituted  (cytosol)

91. anteisoheptadecanoyl-lipoteichoic acid synthesis (n=24), linked, glucose substituted, EC 2.4.1.52
   24 UDP-glucose + Anteisoheptadecanoyllipoteichoic acid (n=24), linked, unsubstituted <=> 24 UDP + Anteisoheptadecanoyllipoteichoic acid (n=24), linked, glucose substituted  (cytosol)
   Genes: 1590_._194_._peg_._1083 or 1590_._194_._peg_._1089 or 1590_._194_._peg_._1090 or 1590_._194_._peg_._1091 or 1590_._194_._peg_._1092

92. anteisoheptadecanoyl-lipoteichoic acid synthesis (n=24), unlinked, D-alanine substituted
   24 ATP + 24 D-Alanine + Anteisoheptadecanoyllipoteichoic acid (n=24), linked, unsubstituted => 24 PPi + 24 AMP + 48 H+ + Anteisoheptadecanoyllipoteichoic acid (n=24), linked, D-alanine substituted  (cytosol)
   Genes: 1590_._194_._peg_._940

93. anteisoheptadecanoyl-lipoteichoic acid synthesis (n=24), linked, N-acetylglucosamine substituted, EC 2.7.8.-
   24 UDP-N-acetylglucosamine + Anteisoheptadecanoyllipoteichoic acid (n=24), linked, unsubstituted => 24 UDP + Anteisoheptadecanoyllipoteichoic acid (n=24), linked, N-acetyl-D-glucosamine  (cytosol)

94. 12-methyl-tetra-decanoyl-ACP:[acyl-carrier-protein] transferase, EC 2.3.1.0
   CoA + 2 H+ + 12-methyl-tetra-decanoyl-ACP <=> fa4coa + ACP  (cytosol)
   Genes: 1590_._194_._peg_._1161

95. 12-methyl-tridecanoyl-ACP:[acyl-carrier-protein] transferase, EC 2.3.1.0
   CoA + 2 H+ + 12-methyl-tridecanoyl-ACP <=> fa1coa + ACP  (cytosol)
   Genes: 1590_._194_._peg_._1161

96. 15-methyl-hexa-decanoyl-ACP:[acyl-carrier-protein] transferase, EC 2.3.1.0
   CoA + 2 H+ + 15-methyl-hexa-decanoyl-ACP <=> fa11coa + ACP  (cytosol)
   Genes: 1590_._194_._peg_._1161

97. 14-methyl-pentadecanoyl-ACP:[acyl-carrier-protein] transferase, EC 2.3.1.0
   CoA + 2 H+ + 14-methyl-pentadecanoyl-ACP <=> fa6coa + ACP  (cytosol)
   Genes: 1590_._194_._peg_._1161

98. 3-methylbutanoyl-CoA:[acyl-carrier-protein] transferase, EC 2.3.1.0
   Isovaleryl-CoA + ACP <=> CoA + H+ + isovaleryl-ACP  (cytosol)
   Genes: 1590_._194_._peg_._1161

99. 3-methylbutanoyl-ACP:malonyl-[acyl-carrier-protein] C-acyltransferase (decarboxylating), EC 2.3.1.0
   Malonyl-acyl-carrierprotein- + isovaleryl-ACP => CO2 + ACP + 5-methyl-3-oxo-hexanoyl-ACP  (cytosol)
   Genes: (1590_._194_._peg_._1159 or 1590_._194_._peg_._840) and 1590_._194_._peg_._1163

100. 5-methyl-3-oxo-hexanoyl-ACP:NADP+ oxidoreductase, EC 1.1.1.0
   NADPH + H+ + 5-methyl-3-oxo-hexanoyl-ACP => NADP + 5-methyl-3-hydroxy-hexanoyl-ACP  (cytosol)

101. 5-methyl-3-hydroxy-hexanoyl-ACP hydro-lyase, EC 4.2.1.0
   5-methyl-3-hydroxy-hexanoyl-ACP => H2O + 5-methyl-trans-hex-2-enoyl-ACP  (cytosol)

102. 5-methyl-trans-hex-2-enoyl-ACP:NAD+ oxidoreductase (A-specific), EC 1.3.1.0
   NADH + H+ + 5-methyl-trans-hex-2-enoyl-ACP => NAD + 5-methyl-hexanoyl-ACP  (cytosol)
   Genes: 1590_._194_._peg_._1169

103. 5-methyl-hexanoyl-ACP:malonyl-[acyl-carrier-protein] C-acyltransferase (decarboxylating), EC 2.3.1.0
   Malonyl-acyl-carrierprotein- + 5-methyl-hexanoyl-ACP => CO2 + ACP + 7-methyl-3-oxo-octanoyl-ACP  (cytosol)
   Genes: (1590_._194_._peg_._1159 or 1590_._194_._peg_._840) and 1590_._194_._peg_._1163

104. 7-methyl-3-oxo-octanoyl-ACP:NADP+ oxidoreductase, EC 1.1.1.0
   NADPH + H+ + 7-methyl-3-oxo-octanoyl-ACP => NADP + 7-methyl-3-hydroxy-octanoyl-ACP  (cytosol)

105. 7-methyl-3-hydroxy-octanoyl-ACP hydro-lyase, EC 4.2.1.0
   7-methyl-3-hydroxy-octanoyl-ACP => H2O + 7-methyl-trans-oct-2-enoyl-ACP  (cytosol)

106. 7-methyl-trans-oct-2-enoyl-ACP:NAD+ oxidoreductase (A-specific), EC 1.3.1.0
   NADH + H+ + 7-methyl-trans-oct-2-enoyl-ACP => NAD + 7-methyl-octanoyl-ACP  (cytosol)
   Genes: 1590_._194_._peg_._1169

107. 7-methyl-octanoyl-ACP:malonyl-[acyl-carrier-protein] C-acyltransferase (decarboxylating), EC 2.3.1.0
   Malonyl-acyl-carrierprotein- + 7-methyl-octanoyl-ACP => CO2 + ACP + 9-methyl-3-oxo-decanoyl-ACP  (cytosol)
   Genes: (1590_._194_._peg_._1159 or 1590_._194_._peg_._840) and 1590_._194_._peg_._1163

108. 9-methyl-3-oxo-decanoyl-ACP:NADP+ oxidoreductase, EC 1.1.1.0
   NADPH + H+ + 9-methyl-3-oxo-decanoyl-ACP => NADP + 9-methyl-3-hydroxy-decanoyl-ACP  (cytosol)

109. 9-methyl-3-hydroxy-decanoyl-ACP hydro-lyase, EC 4.2.1.0
   9-methyl-3-hydroxy-decanoyl-ACP => H2O + 9-methyl-trans-dec-2-enoyl-ACP  (cytosol)

110. 9-methyl-trans-dec-2-enoyl-ACP:NAD+ oxidoreductase (A-specific), EC 1.3.1.0
   NADH + H+ + 9-methyl-trans-dec-2-enoyl-ACP => NAD + 9-methyl-decanoyl-ACP  (cytosol)
   Genes: 1590_._194_._peg_._1169

111. 9-methyl-decanoyl-ACP:malonyl-[acyl-carrier-protein] C-acyltransferase (decarboxylating), EC 2.3.1.0
   Malonyl-acyl-carrierprotein- + 9-methyl-decanoyl-ACP => CO2 + ACP + 11-methyl-3-oxo-dodecanoyl-ACP  (cytosol)
   Genes: (1590_._194_._peg_._1159 or 1590_._194_._peg_._840) and 1590_._194_._peg_._1163

112. 11-methyl-3-oxo-dodecanoyl-ACP:NADP+ oxidoreductase, EC 1.1.1.0
   NADPH + H+ + 11-methyl-3-oxo-dodecanoyl-ACP => NADP + 11-methyl-3-hydroxy-dodecanoyl-ACP  (cytosol)

113. 11-methyl-3-hydroxy-dodecanoyl-ACP hydro-lyase, EC 4.2.1.0
   11-methyl-3-hydroxy-dodecanoyl-ACP => H2O + 11-methyl-trans-dodec-2-enoyl-ACP  (cytosol)

114. 11-methyl-trans-dodec-2-enoyl-ACP:NAD+ oxidoreductase (A-specific), EC 1.3.1.0
   NADH + H+ + 11-methyl-trans-dodec-2-enoyl-ACP => NAD + 11-methyl-dodecanoyl-ACP  (cytosol)
   Genes: 1590_._194_._peg_._1169

115. 11-methyl-dodecanoyl-ACP:malonyl-[acyl-carrier-protein] C-acyltransferase (decarboxylating), EC 2.3.1.0
   Malonyl-acyl-carrierprotein- + 11-methyl-dodecanoyl-ACP => CO2 + ACP + 13-methyl-3-oxo-tetra-decanoyl-ACP  (cytosol)
   Genes: (1590_._194_._peg_._1159 or 1590_._194_._peg_._840) and 1590_._194_._peg_._1163

116. 13-methyl-3-oxo-tetra-decanoyl-ACP:NADP+ oxidoreductase, EC 1.1.1.0
   NADPH + H+ + 13-methyl-3-oxo-tetra-decanoyl-ACP => NADP + 13-methyl-3-hydroxy-tetra-decanoyl-ACP  (cytosol)

117. 13-methyl-3-hydroxy-tetra-decanoyl-ACP hydro-lyase, EC 4.2.1.0
   13-methyl-3-hydroxy-tetra-decanoyl-ACP => H2O + 13-methyl-trans-tetra-dec-2-enoyl-ACP  (cytosol)

118. 13-methyl-trans-tetra-dec-2-enoyl-ACP:NAD+ oxidoreductase (A-specific), EC 1.3.1.0
   NADH + H+ + 13-methyl-trans-tetra-dec-2-enoyl-ACP => NAD + 13-methyl-tetra-decanoyl-ACP  (cytosol)
   Genes: 1590_._194_._peg_._1169

119. 13-methyl-tetra-decanoyl-ACP:malonyl-[acyl-carrier-protein] C-acyltransferase (decarboxylating), EC 2.3.1.0
   Malonyl-acyl-carrierprotein- + 13-methyl-tetra-decanoyl-ACP => CO2 + ACP + 15-methyl-3-oxo-hexa-decanoyl-ACP  (cytosol)
   Genes: (1590_._194_._peg_._1159 or 1590_._194_._peg_._840) and 1590_._194_._peg_._1163

120. 15-methyl-3-oxo-hexa-decanoyl-ACP:NADP+ oxidoreductase, EC 1.1.1.0
   NADPH + H+ + 15-methyl-3-oxo-hexa-decanoyl-ACP => NADP + 15-methyl-3-hydroxy-hexa-decanoyl-ACP  (cytosol)

121. 15-methyl-3-hydroxy-hexa-decanoyl-ACP hydro-lyase, EC 4.2.1.0
   15-methyl-3-hydroxy-hexa-decanoyl-ACP => H2O + 15-methyl-trans-hexa-dec-2-enoyl-ACP  (cytosol)

122. 15-methyl-trans-hexa-dec-2-enoyl-ACP:NAD+ oxidoreductase (A-specific), EC 1.3.1.0
   NADH + H+ + 15-methyl-trans-hexa-dec-2-enoyl-ACP => NAD + 15-methyl-hexa-decanoyl-ACP  (cytosol)
   Genes: 1590_._194_._peg_._1169

123. 4-methyl-3-oxo-hexanoyl-ACP:NADP+ oxidoreductase, EC 1.1.1.0
   NADPH + H+ + 4-methyl-3-oxo-hexanoyl-ACP => NADP + 4-methyl-3-hydroxy-hexanoyl-ACP  (cytosol)

124. 4-methyl-3-hydroxy-hexanoyl-ACP hydro-lyase, EC 4.2.1.0
   4-methyl-3-hydroxy-hexanoyl-ACP => H2O + 4-methyl-trans-hex-2-enoyl-ACP  (cytosol)

125. 4-methyl-trans-hex-2-enoyl-ACP:NAD+ oxidoreductase (A-specific), EC 1.3.1.0
   NADH + H+ + 4-methyl-trans-hex-2-enoyl-ACP => NAD + 4-methyl-hexanoyl-ACP  (cytosol)
   Genes: 1590_._194_._peg_._1169

126. 4-methyl-hexanoyl-ACP:malonyl-[acyl-carrier-protein] C-acyltransferase (decarboxylating), EC 2.3.1.0
   Malonyl-acyl-carrierprotein- + 4-methyl-hexanoyl-ACP => CO2 + ACP + 6-methyl-3-oxo-octanoyl-ACP  (cytosol)
   Genes: (1590_._194_._peg_._1159 or 1590_._194_._peg_._840) and 1590_._194_._peg_._1163

127. 6-methyl-3-oxo-octanoyl-ACP:NADP+ oxidoreductase, EC 1.1.1.0
   NADPH + H+ + 6-methyl-3-oxo-octanoyl-ACP => NADP + 6-methyl-3-hydroxy-octanoyl-ACP  (cytosol)

128. 6-methyl-3-hydroxy-octanoyl-ACP hydro-lyase, EC 4.2.1.0
   6-methyl-3-hydroxy-octanoyl-ACP => H2O + 6-methyl-trans-oct-2-enoyl-ACP  (cytosol)

129. 6-methyl-trans-oct-2-enoyl-ACP:NAD+ oxidoreductase (A-specific), EC 1.3.1.0
   NADH + H+ + 6-methyl-trans-oct-2-enoyl-ACP => NAD + 6-methyl-octanoyl-ACP  (cytosol)
   Genes: 1590_._194_._peg_._1169

130. 6-methyl-octanoyl-ACP:malonyl-[acyl-carrier-protein] C-acyltransferase (decarboxylating), EC 2.3.1.0
   Malonyl-acyl-carrierprotein- + 6-methyl-octanoyl-ACP => CO2 + ACP + 8-methyl-3-oxo-decanoyl-ACP  (cytosol)
   Genes: (1590_._194_._peg_._1159 or 1590_._194_._peg_._840) and 1590_._194_._peg_._1163

131. 8-methyl-3-oxo-decanoyl-ACP:NADP+ oxidoreductase, EC 1.1.1.0
   NADPH + H+ + 8-methyl-3-oxo-decanoyl-ACP => NADP + 8-methyl-3-hydroxy-decanoyl-ACP  (cytosol)

132. 8-methyl-3-hydroxy-decanoyl-ACP hydro-lyase, EC 4.2.1.0
   8-methyl-3-hydroxy-decanoyl-ACP => H2O + 8-methyl-trans-dec-2-enoyl-ACP  (cytosol)

133. 8-methyl-trans-dec-2-enoyl-ACP:NAD+ oxidoreductase (A-specific), EC 1.3.1.0
   NADH + H+ + 8-methyl-trans-dec-2-enoyl-ACP => NAD + 8-methyl-decanoyl-ACP  (cytosol)
   Genes: 1590_._194_._peg_._1169

134. 8-methyl-decanoyl-ACP:malonyl-[acyl-carrier-protein] C-acyltransferase (decarboxylating), EC 2.3.1.0
   Malonyl-acyl-carrierprotein- + 8-methyl-decanoyl-ACP => CO2 + ACP + 10-methyl-3-oxo-dodecanoyl-ACP  (cytosol)
   Genes: (1590_._194_._peg_._1159 or 1590_._194_._peg_._840) and 1590_._194_._peg_._1163

135. 10-methyl-3-oxo-dodecanoyl-ACP:NADP+ oxidoreductase, EC 1.1.1.0
   NADPH + H+ + 10-methyl-3-oxo-dodecanoyl-ACP => NADP + 10-methyl-3-hydroxy-dodecanoyl-ACP  (cytosol)

136. 10-methyl-3-hydroxy-dodecanoyl-ACP hydro-lyase, EC 4.2.1.0
   10-methyl-3-hydroxy-dodecanoyl-ACP => H2O + 10-methyl-trans-dodec-2-enoyl-ACP  (cytosol)

137. 10-methyl-trans-dodec-2-enoyl-ACP:NAD+ oxidoreductase (A-specific), EC 1.3.1.0
   NADH + H+ + 10-methyl-trans-dodec-2-enoyl-ACP => NAD + 10-methyl-dodecanoyl-ACP  (cytosol)
   Genes: 1590_._194_._peg_._1169

138. 10-methyl-dodecanoyl-ACP:malonyl-[acyl-carrier-protein] C-acyltransferase (decarboxylating), EC 2.3.1.0
   Malonyl-acyl-carrierprotein- + 10-methyl-dodecanoyl-ACP => CO2 + ACP + 12-methyl-3-oxo-tetra-decanoyl-ACP  (cytosol)
   Genes: (1590_._194_._peg_._1159 or 1590_._194_._peg_._840) and 1590_._194_._peg_._1163

139. 12-methyl-3-oxo-tetra-decanoyl-ACP:NADP+ oxidoreductase, EC 1.1.1.0
   NADPH + H+ + 12-methyl-3-oxo-tetra-decanoyl-ACP => NADP + 12-methyl-3-hydroxy-tetra-decanoyl-ACP  (cytosol)

140. 12-methyl-3-hydroxy-tetra-decanoyl-ACP hydro-lyase, EC 4.2.1.0
   12-methyl-3-hydroxy-tetra-decanoyl-ACP => H2O + 12-methyl-trans-tetra-dec-2-enoyl-ACP  (cytosol)

141. 12-methyl-trans-tetra-dec-2-enoyl-ACP:NAD+ oxidoreductase (A-specific), EC 1.3.1.0
   NADH + H+ + 12-methyl-trans-tetra-dec-2-enoyl-ACP => NAD + 12-methyl-tetra-decanoyl-ACP  (cytosol)
   Genes: 1590_._194_._peg_._1169

142. 12-methyl-tetra-decanoyl-ACP:malonyl-[acyl-carrier-protein] C-acyltransferase (decarboxylating), EC 2.3.1.0
   Malonyl-acyl-carrierprotein- + 12-methyl-tetra-decanoyl-ACP => CO2 + ACP + 14-methyl-3-oxo-hexa-decanoyl-ACP  (cytosol)
   Genes: (1590_._194_._peg_._1159 or 1590_._194_._peg_._840) and 1590_._194_._peg_._1163

143. 14-methyl-3-oxo-hexa-decanoyl-ACP:NADP+ oxidoreductase, EC 1.1.1.0
   NADPH + H+ + 14-methyl-3-oxo-hexa-decanoyl-ACP => NADP + 14-methyl-3-hydroxy-hexa-decanoyl-ACP  (cytosol)

144. 14-methyl-3-hydroxy-hexa-decanoyl-ACP hydro-lyase, EC 4.2.1.0
   14-methyl-3-hydroxy-hexa-decanoyl-ACP => H2O + 14-methyl-trans-hexa-dec-2-enoyl-ACP  (cytosol)